Sulfur metabolism in Helicobacter pylori HP260BFii
Subsystem of AGORA2 Helicobacter pylori HP260BFii, a genome-scale metabolic model of Helicobacter pylori HP260BFii, version 2.01. It holds 4 reactions and 5 genes.
Reactions are grouped by the subsystem they have in other AGORA2 strains.

reaction | equation | compartment | EC | gene rule | PMID
H2O2OR: thiol-containing-reductant:hydroperoxide oxidoreductase | 2 Aryl thiol + Hydroperoxide <=> H2O + alcohol + Oxidized thiol-containing reductant (R-S-S-R) | cytoplasm | - | WP_001954556.1 | -
MESAAOR: 2-mercaptoethanesulfonate,acetoacetate:NADP+ oxidoreductase | Acetoacetate + Coenzyme M + NADP+ <=> CO2 + NADPH + 2-(2-Oxopropylthio)ethanesulfonate | cytoplasm | - | WP_001942396.1 | -
TRDRr: Thioredoxin reductase (EC 1.8.1.9) | H+ + NADPH + Oxidized thioredoxin <=> NADP+ + Reduced thioredoxin | cytoplasm | 1.8.1.9 | HMPREF1451_RS02515 | -
TSULST: Thiosulfate thiol sulfurtransferase | 2 Reduced glutathione + thiosulfate(2-) <=> Oxidized glutathione + Hydrogen sulfide + Sulfite | cytoplasm | - | HMPREF1451_RS04865 or HMPREF1451_RS07915 | -